Reactions with no subsystem in Hungatella hathewayi 1 (metagenomic species pangenome msp_0044) (part 2 of 3)
Subsystem of Gut microbiome atlas model msp_0044, a genome-scale metabolic model of Hungatella hathewayi 1 (metagenomic species pangenome msp_0044). It holds 567 reactions.

- H2O + 1-octadec-11-enoyl-sn-glycerol 3-phosphate => H+ + Glycerol-3-phosphate + octadecenoate in the cytosol. Lysophospholipase L1 (2-acylglycerophosphotidate, n-C18:1) (periplasm) (EC 3.1.1.5), no gene assigned.
- Glycerol-3-phosphate + Dodecanoyl-ACP => ACP + 1-dodecanoyl-sn-glycerol 3-phosphate in the cytosol. glycerol-3-phosphate acyltransferase (C12:0) (EC 2.3.1.15), no gene assigned.
- Dodecanoyl-ACP + 1-dodecanoyl-sn-glycerol 3-phosphate => ACP + 1,2-didodecanoyl-sn-glycerol 3-phosphate in the cytosol. 1-tetradecanoyl-sn-glycerol 3-phosphate O-acyltransferase (n-C12:0) (EC 2.3.1.51), no gene assigned.
- H2O + 1-dodecanoyl-sn-glycerol 3-phosphate => H+ + Glycerol-3-phosphate + ddca in the cytosol. Lysophospholipase L1 (2-acylglycerophosphotidate, n-C12:0) (periplasm) (EC 3.1.1.5), no gene assigned.
- Glycerol-3-phosphate + Myristoyl-ACP => ACP + 1-tetradecanoyl-sn-glycerol 3-phosphate in the cytosol. glycerol-3-phosphate acyltransferase (C14:0) (EC 2.3.1.15), no gene assigned.
- H2O + 1-tetradecanoyl-sn-glycerol 3-phosphate => H+ + Glycerol-3-phosphate + Myristic acid in the cytosol. Lysophospholipase L1 (2-acylglycerophosphotidate, n-C14:0) (periplasm) (EC 3.1.1.5), no gene assigned.
- Glycerol-3-phosphate + Palmitoyl-ACP => ACP + 1-hexadecanoyl-sn-glycerol 3-phosphate in the cytosol. glycerol-3-phosphate acyltransferase (C16:0) (EC 2.3.1.15), no gene assigned.
- Palmitoyl-ACP + 1-hexadecanoyl-sn-glycerol 3-phosphate => ACP + 1,2-dihexadecanoyl-sn-glycerol 3-phosphate in the cytosol. 1-hexadecanoyl-sn-glycerol 3-phosphate O-acyltransferase (n-C16:0) (EC 2.3.1.51), no gene assigned.
- H2O + 1-hexadecanoyl-sn-glycerol 3-phosphate => H+ + Glycerol-3-phosphate + Palmitate in the cytosol. Lysophospholipase L1 (2-acylglycerophosphotidate, n-C16:0) (periplasm) (EC 3.1.1.5), no gene assigned.
- Glycerol-3-phosphate + Hexadecenoyl-ACP => ACP + 1-hexadec-9-enoyl-sn-glycerol 3-phosphate in the cytosol. glycerol-3-phosphate acyltransferase (C16:1) (EC 2.3.1.15), no gene assigned.
- Hexadecenoyl-ACP + 1-hexadec-9-enoyl-sn-glycerol 3-phosphate => ACP + 1,2-dihexadec-9-enoyl-sn-glycerol 3-phosphate in the cytosol. 1-hexadec-7-enoyl-sn-glycerol 3-phosphate O-acyltransferase (n-C16:1) (EC 2.3.1.51), no gene assigned.
- H2O + 1-hexadec-9-enoyl-sn-glycerol 3-phosphate => H+ + Glycerol-3-phosphate + hexadecenoate in the cytosol. Lysophospholipase L1 (2-acylglycerophosphotidate, n-C16:1) (periplasm) (EC 3.1.1.5), no gene assigned.
- Glycerol-3-phosphate + Octadecanoyl-ACP => ACP + 1-octadecanoyl-sn-glycerol 3-phosphate in the cytosol. glycerol-3-phosphate acyltransferase (C18:0) (EC 2.3.1.15), no gene assigned.
- Octadecanoyl-ACP + 1-octadecanoyl-sn-glycerol 3-phosphate => ACP + 1,2-dioctadecanoyl-sn-glycerol 3-phosphate in the cytosol. 1-octadecanoyl-sn-glycerol 3-phosphate O-acyltransferase (n-C18:0) (EC 2.3.1.51), no gene assigned.
- H2O + 1-octadecanoyl-sn-glycerol 3-phosphate => H+ + Glycerol-3-phosphate + ocdca in the cytosol. Lysophospholipase L1 (2-acylglycerophosphotidate, n-C18:0) (periplasm) (EC 3.1.1.5), no gene assigned.
- Glycerol-3-phosphate + Palmitoyl-CoA => CoA + 1-hexadecanoyl-sn-glycerol 3-phosphate in the cytosol. palmitoyl-glycerol-3-phosphate O-acyltransferase (EC 2.3.1.15), no gene assigned.
- Palmitoyl-CoA + 1-hexadecanoyl-sn-glycerol 3-phosphate => CoA + 1,2-dihexadecanoyl-sn-glycerol 3-phosphate in the cytosol. palmitoyl-1-acylglycerol-3-phosphate O-acyltransferase (EC 2.3.1.51), no gene assigned.
- Myristoyl-CoA + 1-tetradecanoyl-sn-glycerol 3-phosphate => CoA + 1,2-ditetradecanoyl-sn-glycerol 3-phosphate in the cytosol. myristoyl-1-acylglycerol-3-phosphate O-acyltransferase (EC 2.3.1.51), no gene assigned.
- ATP + CoA + H+ + ddca => PPi + AMP + Lauroyl-CoA in the cytosol. fatty-acid-CoA ligase (dodecanoate transport via vectoral Co-A coupling) (EC 6.2.1.3), no gene assigned.
- H2O + 1-tetradec-7-enoyl-sn-glycerol 3-phosphate => H+ + Glycerol-3-phosphate + tetradecenoate in the cytosol. Lysophospholipase L1 (2-acylglycerophosphotidate, n-C14:1) (periplasm) (EC 3.1.1.5), no gene assigned.
- ATP + CoA + H+ + tetradecenoate => PPi + AMP + Tetradecenoyl-CoA in the cytosol. fatty-acid-CoA ligase (tetradecenoate transport via vectoral Co-A coupling) (EC 6.2.1.3), no gene assigned.
- NADPH + H+ + 3-oxo-cis-dodec-5-enoyl-[acyl-carrier protein] => NADP + (R)-3-hydroxy-cis-dodec-5-enoyl-[acyl-carrier protein] in the cytosol. 3-oxoacyl-[acyl-carrier-protein] reductase (n-C12:1) (EC 1.1.1.100), no gene assigned.
- H+ + Malonyl-acyl-carrierprotein- + cis-dodec-5-enoyl-[acyl-carrier protein] => CO2 + ACP + 3-oxo-cis-myristol-7-eoyl-[acyl-carrier protein] in the cytosol. 3-oxoacyl-[acyl-carrier-protein] synthase (n-C14:1) (EC 2.3.1.41), no gene assigned.
- NADPH + H+ + 3-oxo-cis-myristol-7-eoyl-[acyl-carrier protein] => NADP + (R)-3-hydroxy-cis-myristol-7-eoyl-[acyl-carrier protein] in the cytosol. 3-oxoacyl-[acyl-carrier-protein] reductase (n-C14:1) (EC 1.1.1.100), no gene assigned.
- H+ + Malonyl-acyl-carrierprotein- + Tetradecenoyl-ACP => CO2 + ACP + 3-oxo-cis-palm-9-eoyl-[acyl-carrier protein] in the cytosol. 3-oxoacyl-[acyl-carrier-protein] synthase (n-C16:1) (EC 2.3.1.41), no gene assigned.
- NADPH + H+ + 3-oxo-cis-palm-9-eoyl-[acyl-carrier protein] => NADP + (R)-3-hydroxy-cis-palm-9-eoyl-[acyl-carrier protein] in the cytosol. 3-oxoacyl-[acyl-carrier-protein] reductase (n-C16:1) (EC 1.1.1.100), no gene assigned.
- H+ + Malonyl-acyl-carrierprotein- + Palmitoyl-ACP => CO2 + ACP + 3-Oxooctadecanoyl-[acyl-carrier protein] in the cytosol. 3-oxoacyl-[acyl-carrier-protein] synthase (n-C18:0) (EC 2.3.1.41), no gene assigned.
- NADPH + H+ + 3-Oxooctadecanoyl-[acyl-carrier protein] => NADP + R-3-Hydroxyoctadecanoyl-acyl-carrierprotein- in the cytosol. 3-oxoacyl-[acyl-carrier-protein] reductase (n-C18:0) (EC 1.1.1.100), no gene assigned.
- H+ + Malonyl-acyl-carrierprotein- + Hexadecenoyl-ACP => CO2 + ACP + 3-oxo-cis-vacc-11-enoyl-[acyl-carrier protein] in the cytosol. 3-oxoacyl-[acyl-carrier-protein] synthase (n-C18:1) (EC 2.3.1.41), no gene assigned.
- NADPH + H+ + 3-oxo-cis-vacc-11-enoyl-[acyl-carrier protein] => NADP + (R)-3-hydroxy-cis-vacc-11-enoyl-[acyl-carrier protein] in the cytosol. 3-oxoacyl-[acyl-carrier-protein] reductase (n-C18:1) (EC 1.1.1.100), no gene assigned.
- H2O + Selenocystathionine <=> NH3 + 2-Oxobutyrate + Selenocysteine in the cytosol. Selenocystathionine Lysteine-lyase (deaminating) (EC 4.4.1.1), no gene assigned.
- CoA + 2-Amino-acetoacetate => Acetyl-CoA + Glycine in the cytosol. Acetyl-CoA:glycine C-acetyltransferase (EC 2.3.1.29), no gene assigned.
- H2O + Glycodeoxycholate <=> Glycine + Deoxycholate in the cytosol. Glycodeoxycholate amidohydrolase (EC 3.5.1.24), no gene assigned.
- H2O + L-Prolinylglycine <=> Glycine + L-Proline in the cytosol. aminopeptidase (pro-gly) (EC 3.4.11.2), no gene assigned.
- Phosphate + Glycine + 2 H+ + trdrd => H2O + NH3 + Acetylphosphate + trdox in the cytosol. acetyl-phosphate ammonia:thioredoxin disulfide (EC 1.21.4.2), no gene assigned.
- H2O + Methanamine + Acetylphosphate + trdox <=> Phosphate + 2 H+ + Sarcosine + trdrd in the cytosol. acetyl-phosphate methylamine:thioredoxin disulfide (EC 1.21.4.3), no gene assigned.
- H2S2O3 + O-Acetyl-L-serine + trdrd => Acetate + Sulfite + L-Cysteine + trdox in the cytosol. cysteine synthase (Thiosulfate) (EC 4.2.99.8, 2.5.1.47, 2.5.1.49), no gene assigned.
- Succinate + Cystathionine <=> L-Cysteine + O-Succinyl-L-homoserine in the cytosol. O-Succinyl-L-homoserine succinate-lyase (adding cysteine) (EC 2.5.1.48, 4.2.99.9), no gene assigned.
- H2O + trdox + Peptide-L-methionine <=> trdrd + Peptide-L-methionine (S)-S-oxide in the cytosol. peptide-L-methionine:thioredoxin-disulfide S-oxidoreductase (EC 1.8.4.11), no gene assigned.
- trdrd + Ribonucleoside diphosphate => H2O + 2'-Deoxyribonucleoside diphosphate + trdox in the cytosol. 2'-Deoxyribonucleoside diphosphate:oxidized-thioredoxin (EC 1.17.4.1), no gene assigned.
- H2O + L-Methionine + trdox <=> trdrd + L-Methionine (S)-S-oxide in the cytosol. L-methionine:thioredoxin-disulfide S-oxidoreductase (EC 1.8.4.11, 1.8.4.13), no gene assigned.
- Ribonucleoside triphosphate + trdrd => H2O + 2'-Deoxyribonucleoside triphosphate + trdox in the cytosol. 2'-Deoxyribonucleoside triphosphate:oxydized-thioredoxin (EC 1.17.4.2), no gene assigned.
- H2O + trdox + Peptide-L-methionine <=> trdrd + Peptide-L-methionine (R)-S-oxide in the cytosol. peptide-methionine:thioredoxin-disulfide S-oxidoreductase (EC 1.8.4.12), no gene assigned.
- Phosphate + 2 H+ + BET + trdrd => H2O + Acetylphosphate + (CH3)3N + trdox in the cytosol. acetyl-phosphate trimethylamine:thioredoxin disulfide (EC 1.21.4.4), no gene assigned.
- L-Proline + Ubiquinone-8 => H+ + 1-Pyrroline-5-carboxylate + Ubiquinol-8 in the cytosol. proline oxidase (EC 1.5.1.2), no gene assigned.
- H2O + Taurodeoxycholate <=> Taurine + Deoxycholate in the cytosol. Taurodeoxycholate amidohydrolase (EC 3.5.1.24), no gene assigned.
- ATP + D-Fructose => ADP + D-fructose-6-phosphate in the cytosol. ATP:D-fructose 6-phosphotransferase (EC 2.7.1.1, 2.7.1.4), no gene assigned.
- PPi + D-fructose-6-phosphate => Phosphate + H+ + D-fructose-1,6-bisphosphate in the cytosol. Pyrophosphate:D-fructose-6-phosphate 1-phosphotransferase (EC 2.7.1.90), no gene assigned.
- D-glucose-6-phosphate <=> D-fructose-6-phosphate in the cytosol. D-Glucose-6-phosphate ketol-isomerase (EC 5.3.1.9), no gene assigned.
- D-mannose-6-phosphate <=> D-fructose-6-phosphate in the cytosol. D-Mannose-6-phosphate ketol-isomerase (EC 5.3.1.8), no gene assigned.
- NADP + trans-1,2-Dihydrobenzene-1,2-diol => NADPH + H+ + Catechol in the cytosol. trans-1,2-dihydrobenzene-1,2-diol:NADP+ oxidoreductase (EC 1.3.1.20), no gene assigned.
- H2O + Glycerophosphodiester => Alcohol + Glycerol-3-phosphate in the cytosol. Glycerophosphodiester glycerophosphohydrolase (EC 3.1.4.46), no gene assigned.
- H2O + Alcohol + R-S-S-R => 2 RSH + ROOH in the cytosol. thiol-containing-reductant:hydroperoxide oxidoreductase (EC 1.11.1.15), no gene assigned.
- 2 RSH + ROOH <=> H2O + ROH + R-S-S-R in the cytosol. thiol-containing-reductant:hydroperoxide oxidoreductase (EC 1.11.1.15), no gene assigned.
- NAD + CoA + 3-Oxo-2-methylpropanoate => NADH + CO2 + Propionyl-CoA in the cytosol. 2-Methyl-3-oxopropanoate:NAD+ oxidoreductase (CoA-propanoylating) (EC 1.2.1.27), no gene assigned.
- H2O + Glycerone-phosphate => Phosphate + H+ + Glycerone in the cytosol. Glycerone phosphate phosphohydrolase (alkaline optimum) (EC 3.1.3.1), no gene assigned.
- 2 S + Dethiobiotin => BIOT + H2S in the cytosol. Dethiobiotin:sulfur sulfurtransferase (EC 2.8.1.6), no gene assigned.
- ATP + H+ + BIOT + Apo-[acetyl-CoA carboxylase] => PPi + AMP + Holo-[acetyl-CoA carboxylase] in the cytosol. Biotin:apo-[acetyl-CoA:carbondioxide ligase (ADP-forming)] ligase (EC 6.3.4.15), no gene assigned.
- 2 S-Adenosyl-L-methionine + 2 H2S + Protein N6-(octanoyl)lysine => 2 L-Methionine + 2 5'-Deoxyadenosine + Protein N6-(lipoyl)lysine in the cytosol. protein N6-(octanoyl)lysine:sulfur sulfurtransferase (EC 2.8.1.8), no gene assigned.
- S-Adenosyl-L-methionine + Dihydroflavodoxin + [Formate C-acetyltransferase]-glycine <=> L-Methionine + 5'-Deoxyadenosine + Flavodoxin semiquinone + [Formate C-acetyltransferase]-glycin-2-yl radical in the cytosol. Formate acetyltransferase-glycine (EC 1.97.1.4), no gene assigned.
- L-Methionine + 3MOP <=> L-Isoleucine + 4-methylthio 2-oxobutyrate in the cytosol. Aminotransferase, no gene assigned.
- H2O + sn-glycero-3-Phospho-1-inositol => Glycerol-3-phosphate + L-Inositol in the cytosol. sn-Glycero-3-phospho-1-inositol glycerophosphohydrolase (EC 3.1.4.44, 3.1.4.46), no gene assigned.
- H2O + Arylsulfate => Sulfate + H+ + Phenol in the cytosol. Phenol sulfate sulfohydrolase (EC 3.1.6.1), no gene assigned.
- H2O + S-Ribosylhomocysteine => D-Ribose + Homocysteine in the cytosol. S-(5-deoxy-D-ribos-5-yl)-L-homocysteine homocysteine-lyase (EC 4.4.1.21), no gene assigned.
- H2O + Nebularine <=> D-Ribose + Purine in the cytosol. N-D-ribosylpurine ribohydrolase (EC 3.2.2.1), no gene assigned.
- Phosphate + H+ + Nebularine <=> Purine + Ribose 1-phosphate in the cytosol. Purine nucleoside:orthophosphate ribosyltransferase (EC 2.4.2.1), no gene assigned.
- Phosphate + N-D-Ribosylpyrimidine <=> Pyrimidine + Ribose 1-phosphate in the cytosol. Pyrimidine-nucleoside:orthophosphate alpha-D-ribosyltransferase (EC 2.4.2.2), no gene assigned.
- Citrate <=> Isocitrate in the cytosol. citrate hydro-lyase (EC 4.2.1.3), no gene assigned.
- ATP + CELB => ADP + cellobiose 6-phoshate in the cytosol. ATP:cellobiose 6-phosphotransferase (EC 2.7.1.85), no gene assigned.
- H2O + cellobiose 6-phoshate => D-Glucose + D-glucose-6-phosphate in the cytosol. 6-Phospho-beta-D-glucosyl-(1,4)-D-gluxose glucohydrolase (EC 3.2.1.86), no gene assigned.
- Maltose + Maltohexaose <=> D-Glucose + Maltoheptaose in the cytosol. Amylomaltase (maltohexaose) (EC 2.4.1.25), no gene assigned.
- ATP + D-Glucose => ADP + beta-D-Glucose 6-phosphate in the cytosol. Glucokinase (EC 2.7.1.2), no gene assigned.
- H2O + alpha-Methyl-D-glucoside <=> D-Glucose + Methanol in the cytosol. beta-glucosidase (methyl-alpha-D-glucoside) (EC 3.2.1.21), no gene assigned.
- H2O + beta-Methylglucoside <=> D-Glucose + Methanol in the cytosol. beta-glucosidase (EC 3.2.1.21), no gene assigned.
- H2O2 + Methanol => 2 H2O + Formaldehyde in the cytosol. Hydorogen-peroxide:hydrogen-peroxide oxidoreductase (EC 1.11.1.6, 1.11.1.7), no gene assigned.
- H2O + Protein glutamate methyl ester <=> H+ + Methanol + Protein glutamate in the cytosol. Protein-L-glutamate-O4-methyl-ester acylhydrolase (EC 3.1.1.61), no gene assigned.
- S-Adenosyl-L-methionine + Protein glutamate => S-Adenosyl-homocysteine + Protein glutamate methyl ester in the cytosol. S-Adenosyl-L-methionine:protein-L-glutamate O-methyltransferase (EC 2.1.1.80), no gene assigned.
- H2O + Fructoselysine 6-phosphate <=> L-Lysine + D-glucose-6-phosphate in the cytosol. rxn11511 (EC 3.5.-.-), no gene assigned.
- ATP + L-Lysine + H+ + tRNA(Lys) => PPi + AMP + L-Lysine-tRNA (Lys) in the cytosol. Lysyl-tRNA synthetase (EC 6.1.1.6), no gene assigned.
- H2O + alpha-D-Glucuronoside => Alcohol + Glucuronate in the cytosol. alpha-D-Glucosiduronate glucuronohydrolase (EC 3.2.1.139), no gene assigned.
- 2 H2O + 6 H+ + Bilirubin-bisglucuronoside + Donor <=> 2 Glucuronate + D-Urobilinogen + Oxidized donor in the cytosol. Bilirubin beta-diglucuronide glucuronosohydrolase (EC 1.-.-.-, 3.2.1.31), no gene assigned.
- H2O + Ceramide => Carboxylic acid + Sphingoid in the cytosol. N-Acylsphingosine amidohydrolase (EC 3.5.1.23), no gene assigned.
- H2O + Lactose-6-phosphate => Phosphate + H+ + LACT in the cytosol. Lactose 6-phosphate galactohydrolase (EC 3.2.1.23), no gene assigned.
- H2O + LACT => D-Glucose + Galactose in the cytosol. Lactose galactohydrolase (EC 3.2.1.108, 3.2.1.23), no gene assigned.
- beta D-Galactose <=> Galactose in the cytosol. aldose-1-epimerase (EC 5.1.3.3), no gene assigned.
- NADH + H+ + 2-Butenoate => NAD + Butyrate in the cytosol. butanoate:NAD+ delta2-oxidoreductase (EC 1.3.1.31), no gene assigned.
- H2O + Brachiose => 2 D-Glucose in the cytosol. Isomaltose 6-alpha-D-glucanohydrolase (EC 3.2.1.10), no gene assigned.
- H2O + N-Acetyl-O-acetylneuraminate => Acetate + H+ + Neu5Ac in the cytosol. N-Acyl-O-acetylneuraminate O-acetylesterase (EC 3.1.1.53), no gene assigned.
- H2O + N-Sulfo-D-glucosamine => Sulfate + GLUM in the cytosol. N-Sulfo-D-glucosamine sulfohydrolase (EC 3.10.1.1), no gene assigned.
- NADH + H+ + 3-Oxo-2-methylpropanoate => NAD + 3-Hydroxyisobutyrate in the cytosol. 3-Hydroxy-2-methylpropanoate:NAD+ oxidoreductase (EC 1.1.1.31, 1.1.1.35), no gene assigned.
- H2O + Pyrimidine 5'-nucleotide => 3 H+ + ribose-5-phosphate + Pyrimidine in the cytosol. Pyrimidine-5'-nucleotide phosphoribo(deoxyribo)hydrolase (EC 3.2.2.10), no gene assigned.
- H2O + N-D-Ribosylpyrimidine => H+ + D-Ribose + Pyrimidine in the cytosol. N-D-Ribosylpyrimidine ribohydrolase (EC 3.2.2.8), no gene assigned.
- ATP + Streptomycin => PPi + 3''-Adenylylstreptomycin in the cytosol. ATP:streptomycin 3''-adenylyltransferase (EC 2.7.7.47), no gene assigned.
- H2O + NTP => Phosphate + H+ + NDP in the cytosol. NTP phosphohydrolase (EC 3.6.1.15), no gene assigned.
- H2O + Allantoin => H+ + Allantoate in the cytosol. Allantoin amidohydrolase (EC 3.5.2.5), no gene assigned.
- NADPH + H+ + Cholestenone => NADP + 5alpha-Cholestan-3-one in the cytosol. 5alpha-cholestan-3-one:NADP+ delta7-oxidoreductase (EC 1.3.1.22), no gene assigned.
- 3 O2 + 2 3-Hydroxyanthranilate => 3 H2O2 + Cinnavalininate in the cytosol. Hydorogen-peroxide:hydrogen-peroxide oxidoreductase (EC 1.11.1.6), no gene assigned.
- H2O + 3-Lysolecithin => Carboxylic acid + H+ + Glycerophosphocholine in the cytosol. 2-Acyl-sn-glycero-3-phosphocholine acylhydrolase (EC 3.1.1.5), no gene assigned.
- H2O + Oleate => (R)-10-Hydroxystearate in the cytosol. (R)-10-Hydroxystearate 10-hydro-lyase (EC 4.2.1.53), no gene assigned.
- H2O + D-O-Phosphoserine => Phosphate + H+ + D-Serine in the cytosol. D-O-Phosphoserine phosphohydrolase (EC 3.1.3.3), no gene assigned.
- H2O + NAD + 2-Propyn-1-al => NADH + 2 H+ + Propynoate in the cytosol. 2-Propyn-1-al:NAD+ oxidoreductase (EC 1.2.1.3), no gene assigned.
- dTDPglucose <=> dTDP-galactose in the cytosol. dTDPglucose 4-epimerase (EC 5.1.3.2), no gene assigned.
- 2-Oxo-3-hydroxyisovalerate => ALCTT in the cytosol. 2-Acetolactate methylmutase (EC 5.4.99.3, 1.1.1.86), no gene assigned.
- H2O + 3'-Ribonucleotide => Phosphate + H+ + Ribonucleoside in the cytosol. 3'-Ribonucleotide phosphohydrolase (EC 3.1.3.6), no gene assigned.
- (2R,3S)-2,3-Dimethylmalate <=> H2O + Dimethylmaleic acid in the cytosol. (2R,3S)-2,3-dimethylmalate hydro-lyase (dimethylmaleate-forming) (EC 4.2.1.85), no gene assigned.
- ADP + Phosphate + 3-Hydroxypropanoyl-CoA <=> ATP + CoA + Hydracrylic acid in the cytosol. rxn02260 (EC 3.1.2.4, 6.2.1.-), no gene assigned.
- H2O + 2',3'-Cyclic nucleotide => Nucleoside 3'-phosphate in the cytosol. Nucleoside-2',3'-cyclic-phosphate 3'-nucleotidohydrolase (EC 3.1.4.16), no gene assigned.
- H2O + Galactosylglycerol => Glycerol + Galactose in the cytosol. Galactosylglycerol galactohydrolase (EC 3.2.1.23), no gene assigned.
- NAD + (S,S)-2,3-Butanediol <=> NADH + H+ + (S)-Acetoin in the cytosol. (S,S)-Butane-2,3-diol:NAD+ oxidoreductase (EC 1.1.1.76), no gene assigned.
- H2O + Digalactosylceramide => Galactose + Cerebroside in the cytosol. Digalactosylceramide galactohydrolase (EC 3.2.1.22), no gene assigned.
- H2O + N-Acetylmuramoyl-Ala <=> L-Alanine + N-Acetyl-D-muramoate in the cytosol. N-Acetylmuramoyl-Ala amidohydrolase (EC 3.5.1.28), no gene assigned.
- H2O + N-Acetylmuramoyl-Ala <=> L-Alanine + N-Acetylmuramate in the cytosol. N-Acetylmuramoyl-Ala amidohydrolase (EC 3.5.1.28), no gene assigned.
- H2O + Globoside => N-Acetyl-D-chondrosamine + Trihexosylceramide in the cytosol. Trihexosylceramide N-acetylhexosaminohydrolase (EC 3.2.1.52), no gene assigned.
- 3-Phospho-D-erythronate <=> H2O + Phosphoenol-4-deoxy-3-tetrulosonate in the cytosol. 3-Phospho-D-erythronate hydro-lyase (EC 4.2.1.11), no gene assigned.
- NADP + Phosphate + L-Glutamate1-semialdehyde <=> NADPH + L-Glutamyl 1-phosphate in the cytosol. (S)-4-Amino-5-oxopentanoate:NADP+ 5-oxidoreductase (EC 1.2.1.41), no gene assigned.
- NADH + H+ + Androstanolone => NAD + Androstan-3alpha,17beta-diol in the cytosol. Androstan-3alpha,17beta-diol:NAD+ oxidoreductase (EC 1.1.1.53), no gene assigned.
- NAD + 3beta-Hydroxy-4beta-methyl-5alpha-cholest-7-ene-4alpha-carboxylate <=> NADH + CO2 + 4alpha-Methyl-5alpha-cholest-7-en-3-one in the cytosol. 3beta-hydroxy-4beta-methyl-5alpha-cholest-7-ene-4alpha- (EC 1.1.1.170), no gene assigned.
- NADP + 3beta-Hydroxy-4beta-methyl-5alpha-cholest-7-ene-4alpha-carboxylate <=> NADPH + CO2 + 4alpha-Methyl-5alpha-cholest-7-en-3-one in the cytosol. 3beta-hydroxy-4beta-methyl-5alpha-cholest-7-ene-4alpha- (EC 1.1.1.170), no gene assigned.
- H2O + 1-Alkenylglycerophosphocholine => H+ + Glycerophosphocholine + Alkenate in the cytosol. 1-(1-Alkenyl)-sn-glycero-3-phosphocholine acylhydrolase (EC 3.1.1.5), no gene assigned.
- UDP-galactose + N-Acetyllactosamine <=> UDP + alpha-D-Galactosyl-1,3-beta-D-galactosyl-1,4-N-acetyl-D-glucosamine in the cytosol. UDPgalactose:beta-D-galactosyl-1,4-N-acetyl-D-glucosamine (EC 2.4.1.87), no gene assigned.
- UDP-galactose + beta-D-Galactosyl-beta-1,4-N-acetyl-D-glucosaminylglycopeptide <=> UDP + alpha-D-Galactosyl-1,3-D-galactosylbeta-1,4-N-acetyglucosaminyl- glycopeptide in the cytosol. UDPgalactose:beta-D-galactosyl-beta-1,4-N-acetyl-D-glucosaminyl- (EC 2.4.1.87), no gene assigned.
- H2O + ATP + Selenomethionine <=> Phosphate + PPi + Se-Adenosylselenomethionine in the cytosol. ATP:L-methione S-adenosyltransferase (EC 2.5.1.6), no gene assigned.
- NADPH + H+ + GDP-4-oxo-L-rhamnose => NADP + GDP-L-rhamnose in the cytosol. dTDP-6-deoxy-L-mannose:NADP+ 4-oxidoreductase (EC 1.1.1.133), no gene assigned.
- NAD + 5beta-Cholestane-3alpha,7alpha,26-triol <=> NADH + H+ + 3alpha,7alpha-Dihydroxy-5beta-cholestan-26-al in the cytosol. rxn03282 (EC 1.1.1.1), no gene assigned.
- H2O + NAD + 3alpha,7alpha-Dihydroxy-5beta-cholestan-26-al => NADH + 2 H+ + 3alpha,7alpha-Dihydroxy-5beta-cholestanate in the cytosol. 3alpha,7alpha-Dihydroxy-5beta-cholestan-26-al:NAD+ oxidoreductase (EC 1.2.1.3), no gene assigned.
- H2O + Se-Adenosylselenohomocysteine <=> Adenosine + Selenohomocysteine in the cytosol. Se-Adenosylselenohomocysteine hydrolase (EC 3.3.1.1), no gene assigned.
- 2 H2O + 4 H+ + Bilirubin-bisglucuronoside => 2 Glucuronate + D-Urobilinogen in the cytosol. Bilirubin beta-diglucuronide glucuronosohydrolase (EC 3.2.1.31), no gene assigned.
- ATP + NH3 + Undecaprenyl-diphospho-N-acetylmuramoyl--N-acetylglucosamine-L-ala-D-glu-meso-2-6-diaminopimeloyl-D-ala-D-ala => ADP + Phosphate + H+ + Undecaprenyl-diphospho-N-acetylmuramoyl-(N-acetylglucosamine)-L-alanyl-D-glutaminyl-meso-2,6-diaminopimeloyl-D-alanyl-D-alanine in the cytosol. Undecaprenyl-diphospho-N-acetylmuramoyl-(N-acetylglucosamine)- (EC 6.3.1.2), no gene assigned.
- H2O + GA1 => Galactose + GA2 in the cytosol. Gal-beta1->3GalNAc-beta1->4Gal-beta1->4Glc-beta1->1'Cer (EC 3.2.1.23), no gene assigned.
- H2O + GA2 => N-Acetyl-D-chondrosamine + LacCer in the cytosol. beta-D-Galactosyl-1,4-beta-D-glucosylceramide (EC 3.2.1.52), no gene assigned.
- H2O + GQ1 => Neu5Ac + GT1b in the cytosol. Acylneuraminyl hydrolase (EC 3.2.1.18), no gene assigned.
- H2O + GT1b => Neu5Ac + GD1b in the cytosol. rxn03467 (EC 3.2.1.18), no gene assigned.
- trans-3-Chloro-2-propene-1-ol => 2 H+ + 3-Chloroallyl aldehyde in the cytosol. rxn03548 (EC 1.1.1.1), no gene assigned.
- H2O + 3-Chloroallyl aldehyde => 3 H+ + cis-3-Chloroacrylic acid in the cytosol. ADPglucose:sn-glycerol-3-phosphate 2-beta-D-glucosyltransferase (EC 1.2.1.3), no gene assigned.
- cis-3-Chloro-2-propene-1-ol => 2 H+ + 3-Chloroallyl aldehyde in the cytosol. rxn03549 (EC 1.1.1.1), no gene assigned.
- Phosphate + H+ + Lacto-N-biose <=> N-Acetyl-D-glucosamine + D-Galactose 1-phosphate in the cytosol. beta-D-Galactopyranosyl-(13)-N-acetyl-D-hexosamine:phosphate (EC 2.4.1.211), no gene assigned.
- ATP + N-Acetyl-D-glucosamine <=> ADP + N-Acetyl-D-glucosamine1-phosphate in the cytosol. ATP:N-acetyl-D-glucosamine 1-phosphotransferase (EC 2.7.1.162), no gene assigned.
- Isopentenyldiphosphate + all-trans-Hexaprenyl diphosphate => PPi + all-trans-Heptaprenyl diphosphate in the cytosol. trans-hexaprenyltranstransferase (EC 2.5.1.30), no gene assigned.
- NADP + (S)-3-Sulfolactate <=> NADPH + H+ + 3-Sulfopyruvate in the cytosol. (R)-2-Hydroxyacid:NADP+ oxidoreductase (EC 1.1.1.272), no gene assigned.
- NADPH + H+ + 2-Aminomalonate semialdehyde => NADP + L-Serine in the cytosol. L-serine:NADP+ 3-oxidoreductase (EC 1.1.1.276), no gene assigned.
- L-Serine + CDP-diacylglycerol => CMP + phosphatidylserine (Ecoli) in the cytosol. Phosphatidylserine syntase (Ecoli) (EC 2.7.8.8), no gene assigned.
- NADPH + H+ + Dehydroferreirin <=> NADP + Ferreirin in the cytosol. ferreirin:NADP+ oxidoreductase (EC 1.3.1.45), no gene assigned.
- NADH + H+ + L-Sorbose => NAD + L-Iditol in the cytosol. L-iditol:NAD+ 2-oxidoreductase (EC 1.1.1.14), no gene assigned.
- NADPH + H+ + CoA-disulfide => NADP + 2 CoA in the cytosol. CoA:NADP+ oxidoreductase (EC 1.8.1.14), no gene assigned.
- Isopentenyldiphosphate + all trans Decaprenyl diphosphate => PPi + Bactoprenyl diphosphate in the cytosol. di-trans,poly-cis-decaprenyl-diphosphate:isopentenyl-diphosphate (EC 2.5.1.31), no gene assigned.
- Undecaprenyl-diphospho-N-acetylmuramoyl--N-acetylglucosamine-L-ala-D-glu-meso-2-6-diaminopimeloyl-D-ala-D-ala + two linked disacharide pentapeptide murein units (uncrosslinked, middle of chain) <=> Bactoprenyl diphosphate + three linked disacharide pentapeptide murein units (uncrosslinked, middle of chain) in the cytosol. murein polymerizing transglycosylase 2 (three linked units), no gene assigned.
- three linked disacharide pentapeptide murein units (uncrosslinked, middle of chain) <=> 2 D-Alanine + three disacharide linked murein units (pentapeptide crosslinked tetrapeptide (A2pm->D-ala) tetrapeptide corsslinked tetrapeptide (A2pm->D-ala)) (middle of chain) in the cytosol. murein crosslinking transpeptidase 1A:(A2pm->D-ala) (periplasm), no gene assigned.
- H2O + O2 + D-Alanine => NH3 + Pyruvate + H2O2 in the cytosol. D-alanine:oxygen oxidoreductase (deaminating) (EC 1.4.3.3, 1.4.3.19), no gene assigned.
- H2O + two disacharide linked murein units, pentapeptide crosslinked tetrapeptide (A2pm->D-ala) (middle of chain) <=> D-Alanine + two disacharide linked murein units, tetrapeptide corsslinked tetrapeptide (A2pm->D-ala) (middle of chain) in the cytosol. murein D,D-carboxypeptidase (murein5px4p) (periplasm) (EC 3.4.16.4), no gene assigned.
- H2O + three disacharide linked murein units (pentapeptide crosslinked tetrapeptide (A2pm->D-ala) tetrapeptide corsslinked tetrapeptide (A2pm->D-ala)) (middle of chain) <=> D-Alanine + three disacharide linked murein units (tetrapeptide crosslinked tetrapeptide (A2pm->D-ala) & tetrapeptide corsslinked tetrapeptide (A2pm->D-ala)) (middle of chain) in the cytosol. murein D,D-carboxypeptidase (murein5px4px4p) (periplasm) (EC 3.4.16.4), no gene assigned.
- H2O + two linked disacharide pentapeptide murein units (uncrosslinked, middle of chain) <=> D-Alanine + two linked disacharide pentapeptide and tetrapeptide murein units (uncrosslinked, middle of chain) in the cytosol. murein D,D-carboxypeptidase (murein5p5p) (periplasm) (EC 3.4.16.4), no gene assigned.
- H2O + two linked disacharide pentapeptide and tetrapeptide murein units (uncrosslinked, middle of chain) <=> D-Alanine + two linked disacharide tetrapeptide murein units (uncrosslinked, middle of chain) in the cytosol. murein D,D-carboxypeptidase (murein5p4p) (periplasm) (EC 3.4.16.4), no gene assigned.
- H2O + two linked disacharide pentapeptide and tripeptide murein units (uncrosslinked, middle of chain) <=> D-Alanine + two linked disacharide tetrapeptide and tripeptide murein units (uncrosslinked, middle of chain) in the cytosol. murein D,D-carboxypeptidase (murein5p3p) (periplasm) (EC 3.4.16.4), no gene assigned.
- H2O + two linked disacharide tetrapeptide murein units (uncrosslinked, middle of chain) <=> D-Alanine + two linked disacharide tetrapeptide and tripeptide murein units (uncrosslinked, middle of chain) in the cytosol. murein L,D-carboxypeptidase (murein4p4p) (periplasm) (EC 3.4.17.13), no gene assigned.
- H2O + two linked disacharide tetrapeptide and tripeptide murein units (uncrosslinked, middle of chain) <=> D-Alanine + two linked disacharide tripeptide murein units (uncrosslinked, middle of chain) in the cytosol. murein L,D-carboxypeptidase (murein4p3p) (periplasm) (EC 3.4.17.13), no gene assigned.
- 45 ATP + 45 D-Alanine + Prenol-45n teichoic acid => 45 PPi + 45 AMP + Prenol-45n teichoic acid-alanine substituted in the cytosol. D-alanine-poly(phosphoribitol) ligase (EC 6.1.1.13), no gene assigned.
- Prenol-45n teichoic acid-alanine substituted + Peptidoglycan polymer (n-1 subunits) => Undecaprenylphosphate + glycerol teichoic acid (n=45), linked, D-ala substituted in the cytosol. Teichoic acid (D-alanine substituted) export (EC 3.6.3.40), no gene assigned.
- H2O + two disacharide linked murein units, pentapeptide crosslinked tetrapeptide (A2pm->D-ala) (middle of chain) <=> two linked disacharide pentapeptide and tetrapeptide murein units (uncrosslinked, middle of chain) in the cytosol. murein D,D-endopeptidase (murein5px4p) (periplasm), no gene assigned.
- H2O + 5'-Ribonucleotide => Phosphate + H+ + Ribonucleoside in the cytosol. 5'-ribonucleotide phosphohydrolase (EC 3.1.3.5), no gene assigned.
- NADPH + H+ + L-Sorbose => NADP + Sorbitol in the cytosol. D-glucitol:NADP+ oxidoreductase (EC 1.1.1.289), no gene assigned.
- H2O2 + 2 Cl- + 2 RH <=> 2 H2O + 2 RCl in the cytosol. Chloride:hydrogen-peroxide oxidoreductase (EC 1.11.1.10), no gene assigned.
- H2O2 + Cl- + RH <=> 2 H2O + RCl in the cytosol. chloride:hydrogen-peroxide oxidoreductase (EC 1.11.1.10), no gene assigned.
- H2O + Dinucleotide => 2 Mononucleotide in the cytosol. Dinucleotide nucleotidohydrolase (EC 3.6.1.9), no gene assigned.
- H2O + NAD + RCHO => NADH + Carboxylic acid + 2 H+ in the cytosol. Aldehyde:NAD+ oxidoreductase (EC 1.2.1.3), no gene assigned.
- H2O + Acyl phosphate => Phosphate + Carboxylic acid + 2 H+ in the cytosol. Acyl phosphate phosphohydrolase (EC 3.6.1.7), no gene assigned.
- H2O + 3-Acylpyruvate => Pyruvate + Carboxylic acid + H+ in the cytosol. 3-Acylpyruvate acylhydrolase (EC 3.7.1.5), no gene assigned.
- NADH + H+ + Ketone => NAD + Secondary alcohol in the cytosol. Secondary_alcohol:NAD+ oxidoreductase (EC 1.1.1.1), no gene assigned.
- NADPH + H+ + RCHO => NADP + 1-Alcohol in the cytosol. primary_alcohol:NADP+ oxidoreductase (EC 1.1.1.2, 1.1.1.71), no gene assigned.
- H2O + 1-Haloalkane <=> H+ + 1-Alcohol + Halide in the cytosol. 1-Haloalkane halidohydrolase (EC 3.8.1.5), no gene assigned.
- H2O + (S)-2-Haloacid <=> 2 H+ + Halide + (R)-2-Hydroxyacid in the cytosol. (S)-2-haloacid halidohydrolase (EC 3.8.1.2, 3.8.1.10), no gene assigned.
- H2O + Phosphate monoester => Phosphate + Alcohol + H+ in the cytosol. Orthophosphoric-monoester phosphohydrolase (alkaline optimum) (EC 3.1.3.1, 3.1.3.2), no gene assigned.
- 2 S-Adenosyl-L-methionine + S + Dethiobiotin => 2 L-Methionine + BIOT + 2 5'-Deoxyadenosine in the cytosol. Dethiobiotin:sulfur sulfurtransferase (EC 2.8.1.6), no gene assigned.
- 2 NADH + H+ + L-Histidine => H2O + 2 NAD + L-Histidinal in the cytosol. L-Histidinal:NAD+ oxidoreductase (EC 1.1.1.23), no gene assigned.
- H2O + N-Acyl-L-amino acid => Carboxylic acid + H+ + L-Amino acid in the cytosol. N-Acyl-L-amino-acid amidohydrolase (EC 3.5.1.14), no gene assigned.
- H2O + H+ + N-Carbamoyl-L-amino acid <=> CO2 + NH3 + L-Amino acid in the cytosol. N-carbamoyl-L-amino acid amidohydrolase (EC 3.5.1.87), no gene assigned.
- 2 H2O + Lecithin => 2 Carboxylic acid + 2 H+ + Glycerophosphocholine in the cytosol. 2-Lysophosphatidylcholine acylhydrolase (EC 3.1.1.5), no gene assigned.
- (2R,3S)-2,3-Dimethylmalate => Pyruvate + Propionate in the cytosol. 2,3-Dimethylmalate pyruvate-lyase (EC 4.1.3.32), no gene assigned.
- H2O + Triglyceride => Carboxylic acid + H+ + 1,2-Diacyl-sn-glycerol in the cytosol. triacylglycerol acylhydrolase (EC 3.1.1.3, 3.1.1.34, 3.1.1.79), no gene assigned.
- H2O + 1,2-Diacyl-sn-glycerol => Carboxylic acid + H+ + 2-Glyceride in the cytosol. 1,2-Diacyl-sn-glycerol acylhydrolase (EC 3.1.1.3), no gene assigned.
- NADH + H+ + trans-2,3-Dehydroacyl-[acyl-carrier protein] => NAD + Acyl-[acyl-carrier protein] in the cytosol. acyl-[acyl-carrier-protein]:NAD+ oxidoreductase (EC 1.3.1.9), no gene assigned.
- NADH + H+ + Q => NAD + QH2 in the cytosol. NADH:ubiquinone oxidoreductase (EC 1.6.5.3), no gene assigned.
- H2O + H+ + N-Carbamoyl-D-amino acid <=> CO2 + NH3 + D-Amino acid in the cytosol. N -Carbamoyl-D-amino acid amidohydrolase (EC 3.5.1.77), no gene assigned.
- H2O + O2 + H+ + D-Amino acid => NH3 + H2O2 + 2-Oxo acid in the cytosol. D-Amino-acid:oxygen oxidoreductase (deaminating) (EC 1.4.3.3), no gene assigned.
- NADH + NH3 + 2-Oxo acid => H2O + NAD + alpha-Amino acid in the cytosol. rxn05778 (EC 1.4.1.1, 1.4.1.2, 1.4.1.3, 1.4.1.4, 1.4.1.5, 1.4.1.7, 1.4.1.8, 1.4.1.9, 1.4.1.10, 1.4.1.12, 1.4.1.15, 1.4.1.19, 1.4.1.20), no gene assigned.
- H2O + O2 + H+ + alpha-Amino acid => NH3 + H2O2 + 2-Oxo acid in the cytosol. rxn07053 (EC 1.4.3.1, 1.4.3.2, 1.4.3.3, 1.4.3.7, 1.4.3.11), no gene assigned.
- NADPH + NH3 + 2-Oxo acid => H2O + NADP + alpha-Amino acid in the cytosol. rxn05779 (EC 1.4.1.1, 1.4.1.2, 1.4.1.3, 1.4.1.4, 1.4.1.5, 1.4.1.7, 1.4.1.8, 1.4.1.9, 1.4.1.10, 1.4.1.12, 1.4.1.15, 1.4.1.19, 1.4.1.20), no gene assigned.
- H2O + Protein glutamine => NH3 + Protein glutamate in the cytosol. Protein glutamine amidohydrolase (EC 3.5.1.44), no gene assigned.
- ADP + H+ + Protein N-pros-phosphohistidine => ATP + Protein histidine in the cytosol. ATP:protein-L-histidine N(pi)-phosphotransferase (EC 2.7.13.1), no gene assigned.
- 2 O2 + 2 3-Hydroxyanthranilate => 2 H2O2 + 2 H+ + Cinnavalininate in the cytosol. Hydorogen-peroxide:hydrogen-peroxide oxidoreductase (EC 1.11.1.6), no gene assigned.
- UDP-N-acetylglucosamine + beta-D-Galactosyl-1,4-N-acetyl-D-glucosaminyl-R <=> UDP + N-Acetyl-beta-D-glucosaminyl-1,6-beta-D-galactosyl-1,4-N-acetyl-D- glucosaminyl-R in the cytosol. UDP-N-acetyl-D-glucosamine:beta-D-galactosyl-1,4-N-acetyl-D- (EC 2.4.1.150), no gene assigned.
- UDP-galactose + beta-D-Galactosyl-1,4-N-acetyl-D-glucosaminyl-R <=> UDP + alpha-D-Galactosyl-1,3-beta-D-galactosyl-1,4-N-acetyl-D- glucosaminyl-R in the cytosol. UDPgalactose:beta-D-galactosyl-1,4-N-acetyl-D-glucosaminide (EC 2.4.1.87), no gene assigned.
- S-Adenosyl-L-methionine + DNA adenine => S-Adenosyl-homocysteine + H+ + DNA 6-methylaminopurine in the cytosol. rxn06285 (EC 2.1.1.72), no gene assigned.
- tRNA uridine => tRNA pseudouridine in the cytosol. tRNA-uridine uracilmutase (EC 5.4.99.12), no gene assigned.
- H2O + alpha-L-Fucoside => Alcohol + L-Fucose in the cytosol. alpha-L-fucoside fucohydrolase (EC 3.2.1.51), no gene assigned.
- (R)-3-Hydroxyacyl-CoA <=> H2O + cis-2,3-Dehydroacyl-CoA in the cytosol. (3R)-3-Hydroxyacyl-CoA hydro-lyase (EC 4.2.1.17), no gene assigned.